TETRAHYDROBIOPTERIN METABOLISM in an organism or community that the file does not name
Subsystem of Skeletal Muscle ['T3(81416)'] (ACabbia/tissueModels-distance), a genome-scale metabolic model of an organism or community that the file does not name. It holds 5 reactions and 5 genes.
The model file names no subsystems; reactions are grouped by the subsystem or pathway that their identifiers have in BiGG, VMH, KEGG or MetaCyc, so a group may be only a fragment of its pathway.

- 4a-hydroxytetrahydrobiopterin <-> 7,8-dihydrobiopterin + H2O in the nucleus. RE0830, encoded by HGNC:24474 or HGNC:8646.
- O2-4a-cyclic-tetrahydrobiopterin <-> 7,8-dihydrobiopterin in the nucleus. RE2660, encoded by HGNC:24474 or HGNC:8646.
- 4a-hydroxytetrahydrobiopterin <-> O2-4a-cyclic-tetrahydrobiopterin + H2O in the nucleus. RE1709, encoded by HGNC:24474 or HGNC:8646.
- 6,7-dihydrobiopterin + H+ + NADPH(4-) -> NADP(3-) + 5,6,7,8-tetrahydrobiopterin in the cytoplasm. NADPH:6,7-dihydropteridine oxidoreductase Folate biosynthesis EC:1.5.1.34, encoded by HGNC:9752.
- dioxygen + 5,6,7,8-tetrahydrobiopterin + L-tryptophan <-> 5-hydroxy-L-tryptophan + 6,7-dihydrobiopterin + H2O in the cytoplasm. L-Tryptophan,tetrahydrobiopterin:oxygen oxidoreductase (5-hydroxylating) Tryptophan metabolism EC:1.14.16.4, encoded by HGNC:12008 or HGNC:20692.